Valine, leucine and isoleucine degradation - Sinorhizobium meliloti SM11
KEGG pathway smx00280
Organism: Sinorhizobium meliloti SM11 (Prokaryotes > Bacteria > Alphaproteobacteria > Sinorhizobium)
Derived from the reference map by orthology, which does not show that the pathway is active here.
Class: Metabolism > Amino acid metabolism

Leucine degradation, leucine => acetoacetate + acetyl-CoA (module M00036, complete in this genome):
1) L-Leucine <=> 4-Methyl-2-oxopentanoate. L-Leucine + 2-Oxoglutarate <=> 4-Methyl-2-oxopentanoate + L-Glutamate (R01090, EC 2.6.1.42). Catalysed by branched-chain amino acid aminotransferase: ilvE2 (SM11_chr0630), ilvE1 (SM11_chr3695).
2) 4-Methyl-2-oxopentanoate + Enzyme N6-(lipoyl)lysine => [Dihydrolipoyllysine-residue (2-methylpropanoyl)transferase] S-(3-methylbutanoyl)dihydrolipoyllysine. 4-Methyl-2-oxopentanoate + Thiamin diphosphate <=> 3-Methyl-1-hydroxybutyl-ThPP + CO2 (R07601, EC 1.2.4.4). Catalysed by 2-oxoisovalerate dehydrogenase E1 component subunit alpha: bkdAa (SM11_chr3104); 2-oxoisovalerate dehydrogenase E1 component subunit beta: bkdAb (SM11_chr3105); 2-oxoisovalerate dehydrogenase E1 component: pdh (SM11_pD0027). Then: 3-Methyl-1-hydroxybutyl-ThPP + Enzyme N6-(lipoyl)lysine <=> [Dihydrolipoyllysine-residue (2-methylpropanoyl)transferase] S-(3-methylbutanoyl)dihydrolipoyllysine + Thiamin diphosphate (R07602, EC 1.2.4.4). Catalysed by 2-oxoisovalerate dehydrogenase E1 component subunit alpha: bkdAa; 2-oxoisovalerate dehydrogenase E1 component subunit beta: bkdAb; 2-oxoisovalerate dehydrogenase E1 component: pdh.
3) [Dihydrolipoyllysine-residue (2-methylpropanoyl)transferase] S-(3-methylbutanoyl)dihydrolipoyllysine => 3-Methylbutanoyl-CoA + Enzyme N6-(dihydrolipoyl)lysine. 3-Methylbutanoyl-CoA + Enzyme N6-(dihydrolipoyl)lysine <=> CoA + [Dihydrolipoyllysine-residue (2-methylpropanoyl)transferase] S-(3-methylbutanoyl)dihydrolipoyllysine (R04097, EC 2.3.1.168). Catalysed by 2-oxoisovalerate dehydrogenase E2 component (dihydrolipoyl transacylase): bkdB (SM11_chr3106).
4) Enzyme N6-(dihydrolipoyl)lysine => Enzyme N6-(lipoyl)lysine. Enzyme N6-(dihydrolipoyl)lysine + NAD+ <=> Enzyme N6-(lipoyl)lysine + NADH + H+ (R07618, EC 1.8.1.4). Catalysed by dihydrolipoyl dehydrogenase: lpdA1 (SM11_chr2118), lpdA3 (SM11_chr3107), lpdA2 (SM11_chr3227).
5) From the product of step 3: 3-Methylbutanoyl-CoA => 3-Methylcrotonyl-CoA. 3-Methylbutanoyl-CoA + FAD <=> 3-Methylcrotonyl-CoA + FADH2 (R04095, EC 1.3.8.4, 1.3.8.7). Catalysed by acyl-CoA dehydrogenase: SM11_chr1008; isovaleryl-CoA dehydrogenase: ivdH (SM11_pD0892).
6) 3-Methylcrotonyl-CoA => 3-Methylglutaconyl-CoA. ATP + 3-Methylcrotonyl-CoA + HCO3- <=> ADP + Orthophosphate + 3-Methylglutaconyl-CoA (R04138, EC 6.4.1.4). Catalysed by 3-methylcrotonyl-CoA carboxylase alpha subunit: mccB (SM11_pD0889); 3-methylcrotonyl-CoA carboxylase beta subunit: mccA (SM11_pD0891).
7) 3-Methylglutaconyl-CoA <=> (S)-3-Hydroxy-3-methylglutaryl-CoA. (S)-3-Hydroxy-3-methylglutaryl-CoA <=> 3-Methylglutaconyl-CoA + H2O (R02085, EC 4.2.1.18). Catalysed by methylglutaconyl-CoA hydratase: eccH2 (SM11_pD0887).
8) (S)-3-Hydroxy-3-methylglutaryl-CoA => Acetoacetate. (S)-3-Hydroxy-3-methylglutaryl-CoA <=> Acetyl-CoA + Acetoacetate (R01360, EC 4.1.3.4). Catalysed by hydroxymethylglutaryl-CoA lyase: hmgL (SM11_pD0888).

Propanoyl-CoA metabolism, propanoyl-CoA => succinyl-CoA (module M00741, complete in this genome):
1) Propanoyl-CoA => (S)-Methylmalonyl-CoA. ATP + Propanoyl-CoA + HCO3- <=> ADP + Orthophosphate + (S)-Methylmalonyl-CoA (R01859, EC 6.4.1.3). Catalysed by propionyl-CoA carboxylase alpha subunit: pccA (SM11_pD0169); propionyl-CoA carboxylase beta subunit: pccB (SM11_pD0170).
2) (S)-Methylmalonyl-CoA <=> (R)-Methylmalonyl-CoA. (R)-Methylmalonyl-CoA <=> (S)-Methylmalonyl-CoA (R02765, EC 5.1.99.1). Catalysed by methylmalonyl-CoA/ethylmalonyl-CoA epimerase: SM11_chr2292.
3) (R)-Methylmalonyl-CoA <=> Succinyl-CoA (R00833, EC 5.4.99.2). Catalysed by methylmalonyl-CoA mutase: bhbA (SM11_pD0168).

Further reactions:
* 3-Methyl-2-oxobutanoic acid + Thiamin diphosphate => 2-Methyl-1-hydroxypropyl-ThPP. 3-Methyl-2-oxobutanoic acid + Thiamin diphosphate <=> 2-Methyl-1-hydroxypropyl-ThPP + CO2 (R07599, EC 1.2.4.4). Catalysed by 2-oxoisovalerate dehydrogenase E1 component subunit alpha: bkdAa; 2-oxoisovalerate dehydrogenase E1 component subunit beta: bkdAb; 2-oxoisovalerate dehydrogenase E1 component: pdh.
* 2-Methyl-1-hydroxypropyl-ThPP + Enzyme N6-(lipoyl)lysine <=> [Dihydrolipoyllysine-residue (2-methylpropanoyl)transferase] S-(2-methylpropanoyl)dihydrolipoyllysine + Thiamin diphosphate (R07600, EC 1.2.4.4). Catalysed by 2-oxoisovalerate dehydrogenase E1 component subunit alpha: bkdAa; 2-oxoisovalerate dehydrogenase E1 component subunit beta: bkdAb; 2-oxoisovalerate dehydrogenase E1 component: pdh.
* (S)-3-Methyl-2-oxopentanoic acid + Thiamin diphosphate => 2-Methyl-1-hydroxybutyl-ThPP. (S)-3-Methyl-2-oxopentanoic acid + Thiamin diphosphate <=> 2-Methyl-1-hydroxybutyl-ThPP + CO2 (R07603, EC 1.2.4.4). Catalysed by 2-oxoisovalerate dehydrogenase E1 component subunit alpha: bkdAa; 2-oxoisovalerate dehydrogenase E1 component subunit beta: bkdAb; 2-oxoisovalerate dehydrogenase E1 component: pdh.
* Enzyme N6-(lipoyl)lysine + 2-Methyl-1-hydroxybutyl-ThPP => [Dihydrolipoyllysine-residue (2-methylpropanoyl)transferase] S-(2-methylbutanoyl)dihydrolipoyllysine + Thiamin diphosphate. 2-Methyl-1-hydroxybutyl-ThPP + Enzyme N6-(lipoyl)lysine <=> [Dihydrolipoyllysine-residue (2-methylpropanoyl)transferase] S-(2-methylbutanoyl)dihydrolipoyllysine + Thiamin diphosphate (R07604, EC 1.2.4.4). Catalysed by 2-oxoisovalerate dehydrogenase E1 component subunit alpha: bkdAa; 2-oxoisovalerate dehydrogenase E1 component subunit beta: bkdAb; 2-oxoisovalerate dehydrogenase E1 component: pdh.
* [Dihydrolipoyllysine-residue (2-methylpropanoyl)transferase] S-(2-methylbutanoyl)dihydrolipoyllysine => (S)-2-Methylbutanoyl-CoA + Enzyme N6-(dihydrolipoyl)lysine. (S)-2-Methylbutanoyl-CoA + Enzyme N6-(dihydrolipoyl)lysine <=> CoA + [Dihydrolipoyllysine-residue (2-methylpropanoyl)transferase] S-(2-methylbutanoyl)dihydrolipoyllysine (R03174, EC 2.3.1.168). Catalysed by 2-oxoisovalerate dehydrogenase E2 component (dihydrolipoyl transacylase): bkdB.
* (S)-2-Methylbutanoyl-CoA => 2-Methylbut-2-enoyl-CoA. (S)-2-Methylbutanoyl-CoA + Acceptor <=> 2-Methylbut-2-enoyl-CoA + Reduced acceptor (R03172, EC 1.3.8.7). Catalysed by acyl-CoA dehydrogenase: SM11_chr1008.
* 2-Methylbut-2-enoyl-CoA => (2S,3S)-3-Hydroxy-2-methylbutanoyl-CoA. (2S,3S)-3-Hydroxy-2-methylbutanoyl-CoA <=> 2-Methylbut-2-enoyl-CoA + H2O (R04204, EC 4.2.1.17). Catalysed by enoyl-CoA hydratase: SM11_chr3846; 3-hydroxyacyl-CoA dehydrogenase / enoyl-CoA hydratase / 3-hydroxybutyryl-CoA epimerase: fadB (SM11_chr0159).
* (2S,3S)-3-Hydroxy-2-methylbutanoyl-CoA <=> 2-Methylacetoacetyl-CoA. (2S,3S)-3-Hydroxy-2-methylbutanoyl-CoA + NAD+ <=> 2-Methylacetoacetyl-CoA + NADH + H+ (R04203, EC 1.1.1.35). Catalysed by 3-hydroxyacyl-CoA dehydrogenase / enoyl-CoA hydratase / 3-hydroxybutyryl-CoA epimerase: fadB.
* 2-Methylacetoacetyl-CoA => Propanoyl-CoA + Acetyl-CoA. Propanoyl-CoA + Acetyl-CoA <=> CoA + 2-Methylacetoacetyl-CoA (R00927, EC 2.3.1.16). Catalysed by acetyl-CoA acyltransferase: fadA5 (SM11_pC1218).
* Acetyl-CoA <=> Acetoacetyl-CoA. 2 Acetyl-CoA <=> CoA + Acetoacetyl-CoA (R00238, EC 2.3.1.16, 2.3.1.9). Catalysed by acetyl-CoA C-acetyltransferase: fadA5, fadA (SM11_chr0160), SM11_chr0541, acaB (SM11_chr1715), phbA (SM11_chr3390), SM11_pC0858.
* [Dihydrolipoyllysine-residue (2-methylpropanoyl)transferase] S-(2-methylpropanoyl)dihydrolipoyllysine => 2-Methylpropanoyl-CoA + Enzyme N6-(dihydrolipoyl)lysine. 2-Methylpropanoyl-CoA + Enzyme N6-(dihydrolipoyl)lysine <=> CoA + [Dihydrolipoyllysine-residue (2-methylpropanoyl)transferase] S-(2-methylpropanoyl)dihydrolipoyllysine (R02662, EC 2.3.1.168). Catalysed by 2-oxoisovalerate dehydrogenase E2 component (dihydrolipoyl transacylase): bkdB.
* 2-Methylpropanoyl-CoA => 2-Methylprop-2-enoyl-CoA. 2-Methylpropanoyl-CoA + Acceptor <=> 2-Methylprop-2-enoyl-CoA + Reduced acceptor (R02661, EC 1.3.8.7). Catalysed by acyl-CoA dehydrogenase: SM11_chr1008.
* 2-Methylprop-2-enoyl-CoA => (S)-3-Hydroxyisobutyryl-CoA. 2-Methylprop-2-enoyl-CoA + H2O <=> (S)-3-Hydroxyisobutyryl-CoA (R04224, EC 4.2.1.17). Catalysed by enoyl-CoA hydratase: SM11_chr3846; 3-hydroxyacyl-CoA dehydrogenase / enoyl-CoA hydratase / 3-hydroxybutyryl-CoA epimerase: fadB.
* (S)-3-Hydroxyisobutyrate <=> (S)-Methylmalonate semialdehyde. (S)-3-Hydroxyisobutyrate + NAD+ <=> (S)-Methylmalonate semialdehyde + NADH + H+ (R05066, EC 1.1.1.31). Catalysed by 3-hydroxyisobutyrate dehydrogenase: SM11_pD0174.
* (S)-Methylmalonate semialdehyde => Methylmalonate. (S)-Methylmalonate semialdehyde + NAD+ + H2O <=> Methylmalonate + NADH + H+ (R03869, EC 1.2.1.3). Catalysed by aldehyde dehydrogenase (NAD+): puuC (SM11_chr2659), SM11_pC0009, SM11_pC0618, SM11_pD0789.
* Methylmalonate => (R)-Methylmalonyl-CoA. Methylmalonate + CoA + ATP <=> (R)-Methylmalonyl-CoA + AMP + Diphosphate (R03383, EC 6.2.1.-). Catalysed by malonyl-CoA/methylmalonyl-CoA synthetase: SM11_pC1666.
* 3-Methylcrotonyl-CoA <=> 3-Hydroxyisovaleryl-CoA. 3-Hydroxyisovaleryl-CoA <=> 3-Methylcrotonyl-CoA + H2O (R04137, EC 4.2.1.17). Catalysed by enoyl-CoA hydratase: SM11_chr3846; 3-hydroxyacyl-CoA dehydrogenase / enoyl-CoA hydratase / 3-hydroxybutyryl-CoA epimerase: fadB.
* Acetoacetate => Acetoacetyl-CoA. ATP + Acetoacetate + CoA <=> AMP + Diphosphate + Acetoacetyl-CoA (R01357, EC 6.2.1.16). Catalysed by acetoacetyl-CoA synthetase: acsA2 (SM11_chr0366).
* L-Valine <=> 3-Methyl-2-oxobutanoic acid. L-Valine + 2-Oxoglutarate <=> 3-Methyl-2-oxobutanoic acid + L-Glutamate (R01214, EC 2.6.1.42). Catalysed by branched-chain amino acid aminotransferase: ilvE2, ilvE1.
* 2-Methyl-3-oxopropanoate => Propanoyl-CoA. 2-Methyl-3-oxopropanoate + CoA + NAD+ <=> Propanoyl-CoA + CO2 + NADH + H+ (R00922, EC 1.2.1.27). Catalysed by malonate-semialdehyde dehydrogenase (acetylating) / methylmalonate-semialdehyde dehydrogenase: mmsA (SM11_chr0373).
* L-Isoleucine <=> (S)-3-Methyl-2-oxopentanoic acid. L-Isoleucine + 2-Oxoglutarate <=> (S)-3-Methyl-2-oxopentanoic acid + L-Glutamate (R02199, EC 2.6.1.42). Catalysed by branched-chain amino acid aminotransferase: ilvE2, ilvE1.
* L-3-Aminoisobutanoate <=> (S)-Methylmalonate semialdehyde. L-Alanine + (S)-Methylmalonate semialdehyde <=> Pyruvate + L-3-Aminoisobutanoate (R04187, EC 2.6.1.18). Catalysed by beta-alanine--pyruvate transaminase: SM11_chr2554, SM11_chr3416.

Other genes on the map:
* SM11_chr1522: oxidoreductase

Modules complete in this genome:
* Leucine degradation, leucine => acetoacetate + acetyl-CoA (M00036)
* Propanoyl-CoA metabolism, propanoyl-CoA => succinyl-CoA (M00741)
